Terpenoid backbone biosynthesis in Faecalitalea sp. Marseille-P3755 (metagenomic species pangenome msp_1299)
Subsystem of Gut microbiome atlas model msp_1299, a genome-scale metabolic model of Faecalitalea sp. Marseille-P3755 (metagenomic species pangenome msp_1299). It holds 15 reactions.
The model file names no subsystems; reactions are grouped by the subsystem or pathway that their identifiers have in BiGG, VMH, KEGG or MetaCyc, so a group may be only a fragment of its pathway.

1. (R)-Mevalonate:NAD+ oxidoreductase (CoA-acetylating), EC 1.1.1.88
   2 NAD + CoA + Mevalonic acid ⇌ 2 NADH + 2 H+ + HMG-CoA  (cytosol)

2. ATP:(R)-5-phosphomevalonate phosphotransferase, EC 2.7.4.2
   ATP + 5-phosphomevalonate ⇌ ADP + 5-diphosphomevalonate  (cytosol)

3. ATP:(R)-5-diphosphomevalonate carboxy-lyase (dehydrating), EC 4.1.1.33
   ATP + 5-diphosphomevalonate → ADP + Phosphate + CO2 + Isopentenyldiphosphate  (cytosol)

4. Dimethylallyl-diphosphate:isopentenyl-diphosphate, EC 2.5.1.1, 2.5.1.10, 2.5.1.29
   Isopentenyldiphosphate + DMAPP → PPi + Geranyldiphosphate  (cytosol)

5. Geranyl-diphosphate:isopentenyl-diphosphate geranyltrans-transferase, EC 2.5.1.1, 2.5.1.10, 2.5.1.29
   Isopentenyldiphosphate + Geranyldiphosphate → PPi + Farnesyldiphosphate  (cytosol)

6. trans,trans-Farnesyl-diphosphate:isopentenyl-diphosphate, EC 2.5.1.29
   Isopentenyldiphosphate + Farnesyldiphosphate → PPi + Geranylgeranyl diphosphate  (cytosol)

7. decaprenyl synthase, EC 2.5.1.91
   7 Isopentenyldiphosphate + Farnesyldiphosphate → 7 PPi + all trans Decaprenyl diphosphate  (cytosol)

8. di-trans,poly-cis-Decaprenyl-diphosphate:isopentenyl-diphosphate, EC 2.5.1.31
   7 Isopentenyldiphosphate + trans,trans,cis-Geranylgeranyl diphosphate → 7 PPi + Bactoprenyl diphosphate  (cytosol)

9. CTP: 2-C-Methyl-D-erythritol 4-phosphate cytidylyltransferase, EC 2.7.7.60
   CTP + 2-C-methyl-D-erythritol4-phosphate ⇌ PPi + 4--cytidine5-diphospho-2-C-methyl-D-erythritol  (cytosol)

10. ATP: 4-(Cytidine 5'-diphospho)-2-C-methyl-D-erythritol, EC 2.7.1.148
   ATP + 4--cytidine5-diphospho-2-C-methyl-D-erythritol ⇌ ADP + 2-phospho-4--cytidine5-diphospho-2-C-methyl-D-erythritol  (cytosol)

11. 2-Phospho-4-(cytidine 5'-diphospho)-2-C-methyl-D-erythritol, EC 4.6.1.12
   CMP + 2-C-methyl-D-erythritol2-4-cyclodiphosphate → 2-phospho-4--cytidine5-diphospho-2-C-methyl-D-erythritol  (cytosol)

12. 1-Deoxy-D-xylulose-5-phosphate isomeroreductase, EC 1.1.1.267
   NADP + 2-C-methyl-D-erythritol4-phosphate ⇌ NADPH + H+ + 1-deoxy-D-xylulose5-phosphate  (cytosol)

13. (E)-4-hydroxy-3-methylbut-2-en-1-yl-diphosphate:oxidized ferredoxinoxidoreductase (hydrating), EC 1.17.7.1
   2-C-methyl-D-erythritol2-4-cyclodiphosphate + 2 Reducedferredoxin ⇌ H2O + 1-Hydroxy-2-methyl-2-butenyl 4-diphosphate + 2 Oxidizedferredoxin  (cytosol)

14. isopentenyl-diphosphate:NAD(P)+ oxidoreductase, EC 1.17.1.2
   NADPH + H+ + 1-Hydroxy-2-methyl-2-butenyl 4-diphosphate → H2O + NADP + Isopentenyldiphosphate  (cytosol)

15. 1-hydroxy-2-methyl-2-(E)-butenyl 4-diphosphate reductase (dmpp), EC 1.17.1.2
   NADH + H+ + 1-Hydroxy-2-methyl-2-butenyl 4-diphosphate → H2O + NAD + DMAPP  (cytosol)